Model Exported from COBRA Toolbox (VorholtLab/PhyllosphereDynamics): NAD metabolism
Organism: an organism or community that the file does not name
13 reactions and 9 genes.

reaction | equation | compartment | EC | gene rule | PMID
NAD kinase | ATP + Nicotinamide adenine dinucleotide -> ADP + H+ + Nicotinamide adenine dinucleotide phosphate | cytosol | 2.7.1.23 | WP_062427430.1 | -
NAD nucleosidase | H_2O + Nicotinamide adenine dinucleotide -> ADPribose + H+ + Nicotinamide | cytosol | 3.2.2.5, 3.2.2.6, 3.5.1.- | - | -
Nicotinamidase | H_2O + Nicotinamide -> Nicotinate + Ammonium | cytosol | 3.5.1.19 | WP_062427661.1 or WP_062440588.1 or WP_062443894.1 | -
Nicotinic acid mononucleotide pyrophosphorylase | ATP + H_2O + Nicotinate + 5-Phospho-alpha-D-ribose 1-diphosphate -> ADP + Nicotinate D-ribonucleotide + Phosphate + Diphosphate | cytosol | 6.3.4.21 | WP_062443305.1 | -
NAPRTase (rev) | H+ + Nicotinate + 5-Phospho-alpha-D-ribose 1-diphosphate <-> Nicotinate D-ribonucleotide + Diphosphate | cytosol | 2.4.2.11 | WP_062443305.1 | -
Nicotinate-nucleotide adenylyltransferase | ATP + H+ + Nicotinate D-ribonucleotide <-> Deamino-NAD+ + Diphosphate | cytosol | 2.7.7.1, 2.7.7.18 | WP_156356527.1 | -
NAD synthase (nh3) | ATP + Deamino-NAD+ + Ammonium -> AMP + H+ + Nicotinamide adenine dinucleotide + Diphosphate | cytosol | 6.3.1.5, 6.3.5.1 | WP_062437643.1 | -
Nicotinate-mononucleotide adenylyltransferase | ATP + Deamino-NAD+ + L-Glutamine + H_2O -> AMP + L-Glutamate + H+ + Nicotinamide adenine dinucleotide + Diphosphate | cytosol | 6.3.5.1 | WP_062437643.1 | -
Purine nucleoside phosphorylase | Phosphate + N Ribosylnicotinamide <-> H+ + Nicotinamide + Alpha-D-Ribose 1-phosphate | cytosol | 2.4.2.1 | WP_062443190.1 | -
Nicotinamide-nucleotide adenylyltransferase | ATP + H+ + NMN -> Nicotinamide adenine dinucleotide + Diphosphate | cytosol | 2.7.7.1, 2.7.7.18 | WP_156356527.1 | -
Nicotinamide-nucleotide amidase | H_2O + NMN -> Ammonium + Nicotinate D-ribonucleotide | cytosol | 3.5.1.42 | WP_062437516.1 | -
L-aspartate oxidase | L-Aspartate + Nicotinamide adenine dinucleotide -> 2 H+ + Nicotinamide adenine dinucleotide - reduced + Iminoaspartate | cytosol | 1.4.1.21 | - | -
Nicotinate-nucleotide diphosphorylase (carboxylating) | 2 H+ + 5-Phospho-alpha-D-ribose 1-diphosphate + Quinolinate -> CO_2 + Nicotinate D-ribonucleotide + Diphosphate | cytosol | 2.4.2.19 | - | -